Carbohydrate Metabolism in an organism or community that the file does not name
Subsystem of SRR9206035.asm1 (Gibbons-Lab/2021_microbiome_course_data), a genome-scale metabolic model of an organism or community that the file does not name. It holds 3 reactions and 2 genes.
The model file names no subsystems; reactions are grouped by the subsystem or pathway that their identifiers have in BiGG, VMH, KEGG or MetaCyc, so a group may be only a fragment of its pathway.

1. Acetate CoA ligase AMP-forming
   Acetate + ATP → Acetyl adenylate + Diphosphate  (cytosol)
   Genes: k141_22_173

2. Acetyl adenylate CoA ligase AMP-forming
   Acetyl adenylate + CoA ⇌ Acetyl-CoA + AMP  (cytosol)
   Genes: k141_22_173

3. Aldose 1-epimerase, EC 5.1.3.3
   Alpha D-glucose ⇌ D-Glucose  (cytosol)
   Genes: k141_29_22
   MetaNetX MNXR137960